One subsystem of 1529.18 (emmamglass/ProbioticsAndWomensHealth), a genome-scale metabolic model of Clostridium cadaveris: 22 reactions and 28 genes.
The model file names no subsystems; reactions are grouped by the subsystem or pathway that their identifiers have in BiGG, VMH, KEGG or MetaCyc, so a group may be only a fragment of its pathway.
Identifiers like bfd:NCTC4823_03388 are KEGG genes, often of other species, which seem to stand in for this genome's matching genes.

1. R09800, EC 3.5.4.44
   Ectoine + H2O ⇌ (2S)-2-acetamido-4-aminobutanoate  (cytosol)
   Genes: bfd:NCTC4823_03388 or bbev:BBEV_1548 or gst:HW35_17715 or rel:REMIM1_PC00118

2. Rxn0-5234.M.Chlamyexp.L-Allo-Threonine, EC 4.1.2.48, 4.1.2.49, 4.1.2.5
   L-Allothreonine ⇌ Glycine + Acetaldehyde  (cytosol)
   Genes: cdrk:B9W14_09605

3. Acetyl-Coa:Glycine C-Acetyltransferase, EC 2.3.1.29
   Glycine + Acetyl-CoA ⇌ L-2-Amino-acetoacetate + CoA  (cytosol)
   Genes: carg:RSJ17_20145

4. L-Threonine:NAD+ oxidoreductase, EC 1.1.1.103
   NAD + L-Threonine ⇌ NADH + H+ + L-2-Amino-acetoacetate  (cytosol)
   Genes: spib:G8759_17270

5. Threonine Aldolase, EC 4.1.2.5
   L-Threonine ⇌ Glycine + Acetaldehyde  (cytosol)
   Genes: cdrk:B9W14_09605

6. Glycine-Cleavage Complex (Lipoylprotein), Mitochondrial, EC 1.4.4.2
   Lipoylprotein + Glycine + H+ ⇌ S-Aminomethyldihydrolipoylprotein + CO2  (cytosol)
   Genes: cso:CLS_09070 or crs:FQB35_05350

7. 5,10-Methylenetetrahydrofolate:glycine hydroxymethyltransferase, EC 2.1.2.1
   L-Serine + Tetrahydrofolate ⇌ H2O + Glycine + 5-10-Methylenetetrahydrofolate  (cytosol)
   Genes: fnc:HMPREF0946_01282 or cpat:CLPA_c22130

8. L-O-Phosphoserine phosphohydrolase, EC 3.1.3.3
   phosphoserine + H2O → Phosphate + L-Serine  (cytosol)
   Genes: dtn:DTL3_0933 or thm:CL1_1528

9. Cdp-Diacylglycerol:L-Serine 3-Phosphatidyltransferase, EC 2.7.8.8
   L-Serine + CDP-diacylglycerol ⇌ ps_BS + CMP + H+  (cytosol)
   Genes: ccoh:SAMEA4530647_0214

10. L-Serine Ammonia-Lyase, EC 4.2.1.13, 4.3.1.17, 4.3.1.19
   L-Serine → NH3 + Pyruvate  (cytosol)
   Genes: cpr:CPR_2642 or cdrk:B9W14_00200

11. L-Serine Hydro-Lyase (Adding Hydrogen Sulfide, L-Cysteine-Forming), EC 4.2.1.22
   L-Serine + H+ + H2S ⇌ H2O + L-Cysteine  (cytosol)
   Genes: shg:Sph21_2928

12. CYSTATHIONINE-BETA-SYNTHASE-RXN, EC 4.2.1.22
   L-Serine + Homocysteine ⇌ H2O + (2R)-2-azaniumyl-4-{[(2R)-2-azaniumyl-2-carboxylatoethyl]sulfanyl}butanoate  (cytosol)
   Genes: shg:Sph21_2928

13. CYSTAGLY-RXN
   H2O + (2R)-2-azaniumyl-4-{[(2R)-2-azaniumyl-2-carboxylatoethyl]sulfanyl}butanoate → NH3 + L-Cysteine + 2-Oxobutyrate  (cytosol)

14. O-Phospho-L-homoserine phospho-lyase (adding water), EC 4.2.3.1, 4.2.99.2
   O-Phospho-L-homoserine + H2O → Phosphate + L-Threonine  (cytosol)
   Genes: ths:TES1_0052

15. Aspartate Kinase, EC 2.7.2.4
   ATP + L-Aspartate ⇌ ADP + 4-Phospho-L-aspartate  (cytosol)
   Genes: cbe:Cbei_1211

16. Aspartate-Semialdehyde Dehydrogenase, EC 1.2.1.11
   4-Phospho-L-aspartate + NADPH + H+ ⇌ L-Aspartate4-semialdehyde + NADP + Phosphate  (cytosol)
   Genes: clt:CM240_0273 or kci:CKCE_0405

17. L-2,4-diaminobutyrate:2-oxoglutarate 4-aminotransferase, EC 2.6.1.-, 2.6.1.76
   L-Glutamate + L-Aspartate4-semialdehyde ⇌ L-2,4-Diaminobutyrate + 2-Oxoglutarate  (cytosol)
   Genes: mmob:F6R98_00885

18. dihydrolipoylprotein:NAD+ oxidoreductase, EC 1.8.1.4
   Dihydrolipolprotein + NAD ⇌ NADH + H+ + Lipoylprotein  (cytosol)
   Genes: sis:LS215_0778

19. SARCOX-RXN, EC 1.5.3.1
   Sarcosine + H2O + O2 → H2O2 + Glycine + Formaldehyde  (cytosol)
   Genes: ctc:CTC_02435 or cbol:CGC65_17035

20. D-Serine Ammonia-Lyase, EC 4.3.1.18
   D-Serine → NH3 + Pyruvate  (cytosol)
   Genes: lri:NCTC12151_03480

21. Phosphoglycerate Dehydrogenase, EC 1.1.1.95
   NAD + 3-Phosphoglycerate ⇌ 3-Phosphonooxypyruvate + NADH + H+  (cytosol)
   Genes: lalw:BTM29_04180

22. D-Glycerate Dehydrogenase, EC 1.1.1.26, 1.1.1.29, 1.1.1.81
   NAD + Glycerate ⇌ Hydroxypyruvate + NADH + H+  (cytosol)
   Genes: cpy:Cphy_2125

Subsystem: Glycine, serine and threonine metabolism